A KEGG organism pathway
Organism: Chlamydia trachomatis A/363 (Prokaryotes > Bacteria > Chlamydiota > Chlamydia)
Genes are placed on KEGG's reference pathway by orthology. The organism may not use every step.

Reactions:
  Thiamin diphosphate => Thiamin triphosphate. Thiamin diphosphate + ADP <=> Thiamin triphosphate + AMP (R11319, EC 2.7.4.3). Catalysed by adenylate kinase: A363_00132.
  D-Glyceraldehyde 3-phosphate + Pyruvate => 1-Deoxy-D-xylulose 5-phosphate. Pyruvate + D-Glyceraldehyde 3-phosphate <=> 1-Deoxy-D-xylulose 5-phosphate + CO2 (R05636, EC 2.2.1.7). Catalysed by 1-deoxy-D-xylulose-5-phosphate synthase: A363_00353.
  [Enzyme]-cysteine + L-Cysteine => [Enzyme]-S-sulfanylcysteine. [Enzyme]-cysteine + L-Cysteine <=> [Enzyme]-S-sulfanylcysteine + L-Alanine (R07460, EC 2.8.1.7). Catalysed by cysteine desulfurase: A363_00275, A363_00775.

The pathway described above: Thiamine metabolism - Chlamydia trachomatis A/363
KEGG pathway ctrq00730
Class: Metabolism > Metabolism of cofactors and vitamins
